AGORA2 Butyricimonas sp Marseille P2440: CoA synthesis
Organism: Butyricimonas sp Marseille P2440
11 reactions and 7 genes.

- 3-methyl-2-oxobutanoate + Water + 5,10-Methylenetetrahydrofolate => 2-Dehydropantoate + 5,6,7,8-Tetrahydrofolate in the cytosol. 3-methyl-2-oxobutanoate hydroxymethyltransferase (EC 2.1.2.11), encoded by BN8899_RS14485.
- beta-alanine + ATP + (R)-Pantoate => AMP + proton + (R)-Pantothenate + Diphosphate in the cytosol. pantothenate synthase (EC 6.3.2.1), encoded by BN8899_RS09025.
- ATP + (R)-Pantothenate => D-4-Phosphopantothenate + ADP + proton in the cytosol. Pantothenate Kinase (EC 2.7.1.33), encoded by BN8899_RS10465.
- D-4-Phosphopantothenate + ATP + L-cysteine => N-((R)-4-Phosphopantothenoyl)-L-cysteine + AMP + proton + Diphosphate in the cytosol. Phosphopantothenate-Cysteine Ligase (EC 6.3.2.-, 6.3.2.5), encoded by BN8899_RS02125.
- N-((R)-4-Phosphopantothenoyl)-L-cysteine + proton => Carbon dioxide + Pantetheine 4-phosphate in the cytosol. Phosphopantothenoylcysteine Decarboxylase (EC 4.1.1.36), encoded by BN8899_RS02125.
- ATP + proton + Pantetheine 4-phosphate => Dephospho-CoA + Diphosphate in the cytosol. Phosphopantetheine Adenylyltransferase (Ec 2.7.7.3), encoded by BN8899_RS18955.
- ATP + Dephospho-CoA => ADP + Coenzyme A + proton in the cytosol. Dephospho Coenzyme A Kinase (EC 2.7.1.24), encoded by BN8899_RS02875.
- ATP + pantetheine <=> ADP + proton + Pantetheine 4-phosphate in the cytosol. ATP:Pantothenate 4-Phosphotransferase (EC 2.7.1.33), encoded by BN8899_RS10465.
- D-4-Phosphopantothenate + CTP + L-cysteine => N-((R)-4-Phosphopantothenoyl)-L-cysteine + CMP + proton + Diphosphate in the cytosol. (R)-4-Phosphopantothenate:L-Cysteine Ligase Ec:6.3.2.5, encoded by BN8899_RS02125.
- apoprotein + Coenzyme A => acyl carrier protein + proton + adenosine 3,5-bismonophosphate(4-) in the cytosol. acyl-carrier protein synthase (EC 2.7.8.7), no gene assigned.
- acyl carrier protein + Water => apoprotein + proton + Pantetheine 4-phosphate in the cytosol. [acyl-carrier-protein] phosphodiesterase (EC 3.1.4.14), encoded by BN8899_RS18060.